One subsystem of ijo1366_netrxn_irreversible2 (dmccloskey/SBaaS), a genome-scale metabolic model of Escherichia coli str. K-12 substr. MG1655: 8 reactions and 5 genes.

reaction | equation | compartment | EC | gene rule | PMID
D-alanine-D-alanine dipeptidase | D-Alanyl-D-alanine + H2O => 2 D-Alanine | cytoplasm | 3.4.13.22 | ddpX [b1488] | -
murein D,D-endopeptidase (murein4px4p) (periplasm) | H2O + two disacharide linked murein units, tetrapeptide corsslinked tetrapeptide (A2pm->D-ala) (middle of chain) => two linked disacharide tetrapeptide murein units (uncrosslinked, middle of chain) | periplasm | - | dacB [b3182] or mepA [b2328] or pbpG [b2134] | -
murein D,D-endopeptidase (murein3px4p) (periplasm) | two disacharide linked murein units, tripeptide crosslinked tetrapeptide (A2pm->D-ala) (middle of chain) + H2O => two linked disacharide tetrapeptide and tripeptide murein units (uncrosslinked, middle of chain) | periplasm | - | dacB [b3182] or mepA [b2328] or pbpG [b2134] | -
murein D,D-endopeptidase (murein5px4p) (periplasm) | H2O + two disacharide linked murein units, pentapeptide crosslinked tetrapeptide (A2pm->D-ala) (middle of chain) => two linked disacharide pentapeptide and tetrapeptide murein units (uncrosslinked, middle of chain) | periplasm | - | dacB [b3182] or mepA [b2328] or pbpG [b2134] | -
murein L,D-endopeptidase (murein3px3p) (periplasm) | H2O + two disacharide linked murein units, tripeptide crosslinked tripeptide (A2pm->A2pm) (middle of chain) => two linked disacharide tripeptide murein units (uncrosslinked, middle of chain) | periplasm | - | - | -
murein L,D-endopeptidase (murein5px3p) (periplasm) | two disacharide linked murein units, pentapeptide corsslinked tripeptide (A2pm->A2pm) (middle of chain) + H2O => two linked disacharide pentapeptide and tripeptide murein units (uncrosslinked, middle of chain) | periplasm | - | - | -
L-alanyl-gamma-glutamate epimerase | L-alanine-D-glutamate => L-alanine-L-glutamate | cytoplasm | 5.1.1.20 | ycjG [b1325] | -
ALAGLUE_reverse | L-alanine-L-glutamate => L-alanine-D-glutamate | cytoplasm | - | ycjG [b1325] | -

Genes: ddpX, ycjG, dacB, mepA, pbpG

Subsystem: Murein Recycling